# De Novo Triacylglycerol Biosynthesis TG(19:0/i-22:0/i-19:0) (SMP0109061, PW110104)

Organism: Bos taurus
Category: Metabolic
Propagated by homology from PW034469

## Summary
A triglyceride (TG, triacylglycerol, TAG, or triacylglyceride) is an ester derived from glycerol and three fatty acids. Triglycerides are the main constituents of body fat in humans and other animals, as well as vegetable fat. They are also present in the blood to enable the bidirectional transference of adipose fat and blood glucose from the liver, and are a major component of human skin oils (Wikipedia). De novo biosynthesis of triglycerides is also known as the phosphatidic acid pathway, and it is mainly associated with the liver and adipose tissue. All membrane-localized enzymes are coloured dark green in the image. First, dihydroxyacetone phosphate (or glycerone phosphate) from glycolysis is used by the cytosolic enzyme glycerol-3-phosphate dehydrogenase [NAD(+)] to synthesize sn-glycerol 3-phosphate. Second, the mitochondrial outer membrane enzyme glycerol-3-phosphate acyltransferase esterifies an acyl-group to the sn-1 position of sn-glycerol 3-phosphate to form 1-acyl-sn-glycerol 3-phosphate (lysophosphatidic acid or LPA). The next three steps are localized to the endoplasmic reticulum membrane. The enzyme 1-acyl-sn-glycerol-3-phosphate acyltransferase converts LPA into phosphatidic acid (1,2-diacyl-sn-glycerol 3-phosphate) by esterifying an acyl-group to the sn-2 position of the glycerol backbone. Next, magnesium-dependent phosphatidate phosphatase catalyzes the conversion of phosphatidic acid into diacylglycerol. Last, the enzyme diacylglycerol O-acyltransferase synthesizes triacylglycerol from diacylglycerol and a fatty acyl-CoA.

## Proteins
Glycerol-3-phosphate dehydrogenase [NAD(+)], cytoplasmic (GPD1, Q5EA88); Dihydroxyacetone phosphate acyltransferase (GNPAT, A4IF87); Lipin 1 (LPIN1, E1BPE8); Diacylglycerol O-acyltransferase 1 (DGAT1, Q8MK44); 1-acyl-sn-glycerol-3-phosphate acyltransferase alpha (AGPAT1, Q95JH2)

## Metabolites
Coenzyme A; DG(19:0/i-22:0/0:0); Dihydroxyacetone phosphate; Glycerol 3-phosphate; Hydrogen Ion; Isodocosanoyl-CoA; Isononadecanoyl-CoA; LPA(19:0/0:0); NAD; NADH; Nonadecanoyl-CoA; PA(19:0/i-22:0); Phosphate; TG(19:0/i-22:0/i-19:0); Water

## Steps
1. NADH + Dihydroxyacetone phosphate + Hydrogen Ion => NAD + Glycerol 3-phosphate; catalysed by Glycerol-3-phosphate dehydrogenase [NAD(+)], cytoplasmic (GPD1)
2. Nonadecanoyl-CoA + Glycerol 3-phosphate => Coenzyme A + LPA(19:0/0:0); catalysed by Dihydroxyacetone phosphate acyltransferase (GNPAT)
3. Transport: LPA(19:0/0:0) [Mitochondrial Outer Membrane] => LPA(19:0/0:0) [Endoplasmic Reticulum Membrane]
4. Isodocosanoyl-CoA + LPA(19:0/0:0) => Coenzyme A + PA(19:0/i-22:0); catalysed by 1-acyl-sn-glycerol-3-phosphate acyltransferase alpha (AGPAT1)
5. PA(19:0/i-22:0) + Water => DG(19:0/i-22:0/0:0) + Phosphate; catalysed by Lipin 1 (LPIN1)
6. DG(19:0/i-22:0/0:0) + Isononadecanoyl-CoA => Coenzyme A + TG(19:0/i-22:0/i-19:0); catalysed by Diacylglycerol O-acyltransferase 1 (DGAT1)

## Linked pathways
Glycolysis via Dihydroxyacetone phosphate

## References
PMID 8944226